One subsystem of AGORA2 Staphylococcus aureus subsp aureus CIGC93, a genome-scale metabolic model of Staphylococcus aureus subsp aureus CIGC93, version 2.01: 9 reactions and 14 genes.

- 2 Acetyl-CoA <-> Acetoacetyl-CoA + CoA in the cytosol. Acetyl Coenzyme A C-Acetyltransferase (EC 2.3.1.9), encoded by (DH42_RS07460 or DH42_RS05775 or DH42_RS06435) or (DH42_RS06435 or DH42_RS07460).
- chorismate + L-glutamine -> anthranilate + L-glutamate + H+ + Pyruvate in the cytosol. anthranilate synthase (EC 4.1.3.27), encoded by 931460.3.1415_1.peg or 931460.3.1416_2.peg.
- anthranilate + 5-Phospho-alpha-D-ribose 1-diphosphate -> Diphosphate + N-(5-Phospho-D-ribosyl)anthranilate in the cytosol. anthranilate phosphoribosyltransferase (EC 2.4.2.18), encoded by 931460.3.1417_5.peg.
- N-(5-Phospho-D-ribosyl)anthranilate <-> 1-(2-Carboxyphenylamino)-1-deoxy-D-ribulose 5-phosphate in the cytosol. phosphoribosylanthranilate isomerase (EC 5.3.1.24), encoded by 931460.3.1419_6.peg.
- 1-(2-Carboxyphenylamino)-1-deoxy-D-ribulose 5-phosphate + H+ -> C-(3-Indolyl)-glycerol 3-phosphate + CO2 + H2O in the cytosol. indole-3-glycerol-phosphate synthase (EC 4.1.1.48), encoded by 931460.3.1418_9.peg.
- C-(3-Indolyl)-glycerol 3-phosphate + L-serine -> Glyceraldehyde 3-phosphate + H2O + L-tryptophan in the cytosol. tryptophan synthase (indoleglycerol phosphate) (EC 4.2.1.20), encoded by 931460.3.1420_11.peg or 931460.3.1421_10.peg.
- C-(3-Indolyl)-glycerol 3-phosphate <-> Glyceraldehyde 3-phosphate + Indole in the cytosol. (1S,2R)-1-C-(indol-3-yl)glycerol 3-phosphate (EC 4.2.1.20), encoded by DH42_RS10945 and DH42_RS10950.
- Indole + L-serine -> H2O + L-tryptophan in the cytosol. tryptophan synthase (indole) (EC 4.2.1.122, 4.2.1.20), encoded by DH42_RS10950 and DH42_RS10945.
- chorismate + Ammonium -> anthranilate + H2O + H+ + Pyruvate in the cytosol. anthranilate synthase 2 (EC 4.1.3.27), encoded by DH42_RS10920 and DH42_RS10925.

Genes: DH42_RS07460, DH42_RS05775, DH42_RS06435, 931460.3.1417_5.peg, 931460.3.1415_1.peg, 931460.3.1416_2.peg, DH42_RS10920, DH42_RS10925, 931460.3.1418_9.peg, 931460.3.1419_6.peg, 931460.3.1420_11.peg, 931460.3.1421_10.peg, DH42_RS10950, DH42_RS10945

Subsystem: Tryptophan metabolism